ec042 (PaulineGHG/aucomana): L-methionine biosynthesis II (plants)
Organism: an organism or community that the file does not name
6 reactions and 8 genes.

- L-homoserine + ATP -> H+ + O-phospho-L-homoserine + ADP in the cytosol. homoserine kinase, encoded by (EC042_4232) or (EC042_0002).
- L-cysteine + O-phospho-L-homoserine -> L-cystathionine + phosphate in the cytosol. cystathionine gamma-synthase, encoded by EC042_4313.
- L-cystathionine -> 2-aminoprop-2-enoate + L-homocysteine in the cytosol. cystathionine beta-lyase, encoded by (EC042_3297) or (EC042_1790).
- 2-aminoprop-2-enoate -> 2-iminopropanoate in the cytosol. RXN-15124, no gene assigned.
- H2O + 2-iminopropanoate -> pyruvate + ammonium in the cytosol. RXN-15127, no gene assigned.
- 5-methyltetrahydropteroyl tri-L-glutamate + L-homocysteine -> tetrahydropteroyl tri-L-glutamate + L-methionine in the cytosol. 5-methyltetrahydropteroyltriglutamate- homocysteine methyltransferase, encoded by (EC042_4209) or (EC042_0756 and EC042_4381).

Genes: EC042_4313, EC042_4209, EC042_0756, EC042_4381, EC042_4232, EC042_0002, EC042_3297, EC042_1790